bile acid 7beta-dehydroxylation in an organism or community that the file does not name
Subsystem of miBC2022_Adlercreutzia_aquisgranensis_DSM108611-draft (thh32/MiMiC2), a genome-scale metabolic model of an organism or community that the file does not name. It holds 7 reactions and 7 genes.

- NAD + Lithocholate <-> H+ + NADH + 3-Oxo-5beta-cholanate in the cytosol. 3alpha-Hydroxy-5beta-cholanate:NAD+ oxidoreductase (EC 1.1.1.52), encoded by NODE_9_length_137209_cov_376.692982_60637_62241.
- H2O + Deoxycholoyl-CoA -> 2 H+ + CoA + Deoxycholate in the cytosol. deoxycholoyl-CoA hydrolase (EC 2.8.3.25, 3.1.2.26), encoded by (NODE_2_length_231501_cov_405.541759_179006_180232 or NODE_3_length_224018_cov_390.624977_212147_213379 or NODE_3_length_224018_cov_390.624977_208209_209447 or NODE_3_length_224018_cov_390.624977_205170_206375 or NODE_6_length_162933_cov_400.537518_135024_136235) and NODE_6_length_162933_cov_400.537518_129200_128001.
- NAD + Deoxycholate <-> H+ + NADH + (5beta,12alpha)-12-hydroxy-3-oxocholan-24-oate in the cytosol. rxn45097_c0 (EC 1.1.1.52), encoded by NODE_9_length_137209_cov_376.692982_60637_62241.
- NAD + Cholate <-> H+ + NADH + (5beta,7alpha,12alpha)-7,12-dihydroxy-3-oxocholan-24-oate in the cytosol. 3,7,12-trioxo-5beta-cholanate dehydrogenase (EC 1.1.1.52), encoded by NODE_9_length_137209_cov_376.692982_60637_62241.
- NAD [cytosol] + Cholate [extracellular space] <-> H+ [cytosol] + NADH [cytosol] + (5beta,7alpha,12alpha)-7,12-dihydroxy-3-oxocholan-24-oate [extracellular space]. 3-alpha hydroxysteroid dehydrogenase, NAD+ dependent (EC 1.1.1.52), encoded by NODE_9_length_137209_cov_376.692982_60637_62241.
- H+ + Cholate + 12alpha-hydroxy-3-oxochol-4,6-dien-24-oyl-CoA -> 12alpha-Hydroxy-3-oxochola-4,6-dienoate + Choloyl-CoA in the cytosol. bile acid CoA-transferase (EC 2.8.3.25, 3.1.2.26), encoded by (NODE_2_length_231501_cov_405.541759_179006_180232 or NODE_3_length_224018_cov_390.624977_212147_213379 or NODE_3_length_224018_cov_390.624977_208209_209447 or NODE_3_length_224018_cov_390.624977_205170_206375 or NODE_6_length_162933_cov_400.537518_135024_136235) and NODE_6_length_162933_cov_400.537518_129200_128001.
- H+ + 3-oxo-delta4,6-7-deoxy-chenodeoxycholoyl-CoA + Chenodiol -> 3-oxochol-4,6-dienoate-c0 + Chenodeoxycholoyl-CoA in the cytosol. bile acid CoA-transferase (EC 2.8.3.25, 3.1.2.26), encoded by (NODE_2_length_231501_cov_405.541759_179006_180232 or NODE_3_length_224018_cov_390.624977_212147_213379 or NODE_3_length_224018_cov_390.624977_208209_209447 or NODE_3_length_224018_cov_390.624977_205170_206375 or NODE_6_length_162933_cov_400.537518_135024_136235) and NODE_6_length_162933_cov_400.537518_129200_128001.

Genes: NODE_9_length_137209_cov_376.692982_60637_62241, NODE_2_length_231501_cov_405.541759_179006_180232, NODE_3_length_224018_cov_390.624977_212147_213379, NODE_3_length_224018_cov_390.624977_208209_209447, NODE_3_length_224018_cov_390.624977_205170_206375, NODE_6_length_162933_cov_400.537518_135024_136235, NODE_6_length_162933_cov_400.537518_129200_128001